stearate biosynthesis I (animals and fungi) in an organism or community that the file does not name
Subsystem of Mergem of draft translated to metanetx (mergem v1.1.0) (natJimenez/eukaryo_methods), a genome-scale metabolic model of an organism or community that the file does not name. It holds 4 reactions and 41 genes.
The model file names no subsystems; reactions are grouped by the subsystem or pathway that their identifiers have in BiGG, VMH, KEGG or MetaCyc, so a group may be only a fragment of its pathway.

1. 3-hydroxystearoyl-dehydratase (MNXR103466)
   (3R)-3-hydroxyoctadecanoyl-CoA → (2E)-octadec-2-enoyl-CoA + H2O  (cytosol)
   Genes: gp_EGW__ZERO____EIGHT____SIX____FIVE____SEVEN______FOUR____SIX______ONE__

2. palmitate-CoA ligase (MNXR191008~)
   palmitate + coenzyme A + ATP → palmitoyl-CoA + diphosphate + AMP  (cytosol)
   Genes: gp_EGV__NINE____SEVEN____FOUR____SEVEN____SEVEN______FOUR____SIX______ONE__ or gp_EGV__NINE____FOUR____EIGHT____FIVE____ZERO______FOUR____SIX______ONE__ or gp_EGW__ZERO____FOUR____NINE____NINE____SIX______FOUR____SIX______ONE__ or gp_EGW__ONE____THREE____EIGHT____ZERO____FIVE______FOUR____SIX______ONE__ or gp_EGW__ZERO____THREE____SEVEN____FOUR____NINE______FOUR____SIX______ONE__ or gp_EGW__ZERO____FOUR____EIGHT____TWO____EIGHT______FOUR____SIX______ONE__ or gp_EGW__ONE____THREE____ZERO____FIVE____EIGHT______FOUR____SIX______ONE__ or gp_EGW__ZERO____NINE____SEVEN____NINE____TWO______FOUR____SIX______ONE__ or gp_EGW__ZERO____ZERO____ONE____EIGHT____ZERO______FOUR____SIX______ONE__ or gp_EGV__NINE____TWO____ZERO____SEVEN____FIVE______FOUR____SIX______ONE__ or gp_EGV__NINE____EIGHT____ONE____THREE____FIVE______FOUR____SIX______ONE__ or gp_EGV__NINE____THREE____SEVEN____THREE____SEVEN______FOUR____SIX______ONE__ or gp_EGV__NINE____SEVEN____FOUR____SEVEN____NINE______FOUR____SIX______ONE__ or gp_EGW__ZERO____NINE____SEVEN____NINE____ONE______FOUR____SIX______ONE__ or gp_EGW__ZERO____SIX____SEVEN____SIX____FOUR______FOUR____SIX______ONE__

3. 3-oxooctadecanoyl-CoA synthase (MNXR94939)
   malonyl-CoA + palmitoyl-CoA + H+ → 3-oxooctadecanoyl-CoA + CO2 + coenzyme A  (cytosol)
   Genes: gp_EGV__NINE____FIVE____ZERO____FOUR____EIGHT______FOUR____SIX______ONE__ or gp_EGW__ZERO____EIGHT____ONE____TWO____TWO______FOUR____SIX______ONE__ or gp_EGW__ZERO____FIVE____ZERO____SEVEN____THREE______FOUR____SIX______ONE__ or gp_EGW__ZERO____SEVEN____SIX____THREE____SEVEN______FOUR____SIX______ONE__ or gp_EGW__ONE____ZERO____FOUR____ONE____ZERO______FOUR____SIX______ONE__ or gp_EGV__NINE____TWO____ZERO____FIVE____THREE______FOUR____SIX______ONE__ or gp_EGV__NINE____EIGHT____TWO____FOUR____NINE______FOUR____SIX______ONE__

4. stearoyl-CoA hydrolase (MNXR190988~)
   stearoyl-CoA + H2O → H+ + stearate + coenzyme A  (cytosol)
   Genes: gp_EGW__ONE____ZERO____EIGHT____FIVE____TWO______FOUR____SIX______ONE__ or gp_EGW__ZERO____THREE____THREE____FIVE____TWO______FOUR____SIX______ONE__ or gp_EGV__NINE____EIGHT____THREE____ONE____THREE______FOUR____SIX______ONE__ or gp_EGW__ONE____ZERO____SEVEN____FIVE____THREE______FOUR____SIX______ONE__ or gp_EGW__ZERO____NINE____THREE____NINE____SEVEN______FOUR____SIX______ONE__ or gp_EGW__ZERO____ONE____SIX____THREE____FOUR______FOUR____SIX______ONE__ or gp_EGV__NINE____SEVEN____SIX____NINE____ONE______FOUR____SIX______ONE__ or gp_EGW__ZERO____ONE____SIX____THREE____SEVEN______FOUR____SIX______ONE__ or gp_EGW__ZERO____ONE____SIX____THREE____TWO______FOUR____SIX______ONE__ or gp_EGV__NINE____TWO____FIVE____EIGHT____NINE______FOUR____SIX______ONE__ or gp_EGW__ZERO____ONE____FIVE____NINE____NINE______FOUR____SIX______ONE__ or gp_EGW__ZERO____ONE____SIX____THREE____SIX______FOUR____SIX______ONE__ or gp_EGW__ZERO____ONE____SIX____THREE____ONE______FOUR____SIX______ONE__ or gp_EGV__NINE____SEVEN____THREE____FOUR____ONE______FOUR____SIX______ONE__ or gp_EGW__ONE____FIVE____ONE____SEVEN____THREE______FOUR____SIX______ONE__ or gp_EGW__ZERO____ONE____SIX____THREE____FIVE______FOUR____SIX______ONE__ or gp_EGW__ZERO____ONE____FIVE____NINE____EIGHT______FOUR____SIX______ONE__ or gp_EGW__ZERO____ONE____SIX____THREE____EIGHT______FOUR____SIX______ONE__

Genes: gp_EGV__NINE____FIVE____ZERO____FOUR____EIGHT______FOUR____SIX______ONE__, gp_EGW__ZERO____EIGHT____ONE____TWO____TWO______FOUR____SIX______ONE__, gp_EGW__ZERO____FIVE____ZERO____SEVEN____THREE______FOUR____SIX______ONE__, gp_EGW__ZERO____SEVEN____SIX____THREE____SEVEN______FOUR____SIX______ONE__, gp_EGW__ONE____ZERO____FOUR____ONE____ZERO______FOUR____SIX______ONE__, gp_EGV__NINE____TWO____ZERO____FIVE____THREE______FOUR____SIX______ONE__, gp_EGV__NINE____EIGHT____TWO____FOUR____NINE______FOUR____SIX______ONE__, gp_EGW__ZERO____EIGHT____SIX____FIVE____SEVEN______FOUR____SIX______ONE__, gp_EGV__NINE____SEVEN____FOUR____SEVEN____SEVEN______FOUR____SIX______ONE__, gp_EGV__NINE____FOUR____EIGHT____FIVE____ZERO______FOUR____SIX______ONE__, gp_EGW__ZERO____FOUR____NINE____NINE____SIX______FOUR____SIX______ONE__, gp_EGW__ONE____THREE____EIGHT____ZERO____FIVE______FOUR____SIX______ONE__, gp_EGW__ZERO____THREE____SEVEN____FOUR____NINE______FOUR____SIX______ONE__, gp_EGW__ZERO____FOUR____EIGHT____TWO____EIGHT______FOUR____SIX______ONE__, gp_EGW__ONE____THREE____ZERO____FIVE____EIGHT______FOUR____SIX______ONE__, gp_EGW__ZERO____NINE____SEVEN____NINE____TWO______FOUR____SIX______ONE__, gp_EGW__ZERO____ZERO____ONE____EIGHT____ZERO______FOUR____SIX______ONE__, gp_EGV__NINE____TWO____ZERO____SEVEN____FIVE______FOUR____SIX______ONE__, gp_EGV__NINE____EIGHT____ONE____THREE____FIVE______FOUR____SIX______ONE__, gp_EGV__NINE____THREE____SEVEN____THREE____SEVEN______FOUR____SIX______ONE__, gp_EGV__NINE____SEVEN____FOUR____SEVEN____NINE______FOUR____SIX______ONE__, gp_EGW__ZERO____NINE____SEVEN____NINE____ONE______FOUR____SIX______ONE__, gp_EGW__ZERO____SIX____SEVEN____SIX____FOUR______FOUR____SIX______ONE__, gp_EGW__ONE____ZERO____EIGHT____FIVE____TWO______FOUR____SIX______ONE__, gp_EGW__ZERO____THREE____THREE____FIVE____TWO______FOUR____SIX______ONE__, gp_EGV__NINE____EIGHT____THREE____ONE____THREE______FOUR____SIX______ONE__, gp_EGW__ONE____ZERO____SEVEN____FIVE____THREE______FOUR____SIX______ONE__, gp_EGW__ZERO____NINE____THREE____NINE____SEVEN______FOUR____SIX______ONE__, gp_EGW__ZERO____ONE____SIX____THREE____FOUR______FOUR____SIX______ONE__, gp_EGV__NINE____SEVEN____SIX____NINE____ONE______FOUR____SIX______ONE__, gp_EGW__ZERO____ONE____SIX____THREE____SEVEN______FOUR____SIX______ONE__, gp_EGW__ZERO____ONE____SIX____THREE____TWO______FOUR____SIX______ONE__, gp_EGV__NINE____TWO____FIVE____EIGHT____NINE______FOUR____SIX______ONE__, gp_EGW__ZERO____ONE____FIVE____NINE____NINE______FOUR____SIX______ONE__, gp_EGW__ZERO____ONE____SIX____THREE____SIX______FOUR____SIX______ONE__, gp_EGW__ZERO____ONE____SIX____THREE____ONE______FOUR____SIX______ONE__, gp_EGV__NINE____SEVEN____THREE____FOUR____ONE______FOUR____SIX______ONE__, gp_EGW__ONE____FIVE____ONE____SEVEN____THREE______FOUR____SIX______ONE__, gp_EGW__ZERO____ONE____SIX____THREE____FIVE______FOUR____SIX______ONE__, gp_EGW__ZERO____ONE____FIVE____NINE____EIGHT______FOUR____SIX______ONE__, gp_EGW__ZERO____ONE____SIX____THREE____EIGHT______FOUR____SIX______ONE__